# beta-Lactam resistance - Xanthomonas sp. SI
KEGG pathway xai01501
Organism: Xanthomonas sp. SI (Prokaryotes > Bacteria > other Gammaproteobacteria > Xanthomonas)
Projected from a reference pathway through KEGG orthologs, so not all of it need apply to this organism.
Only part of this genome's gene assignments is listed here.
Class: Human Diseases > Drug resistance: antimicrobial

[Interactions and regulation (reference wiring, genes placed by orthology)]
HEP75_02876 [nagZ] indirectly inhibits HEP75_00952 [blaI].
HEP75_00952 [blaI] represses expression of HEP75_01128 [penP].
HEP75_01245 [ampC] inhibits beta-Lactam antibiotics.
beta-Lactam antibiotics inhibits mrcA, HEP75_03450 [mrdA], HEP75_03489 [ftsI] and the complex of HEP75_00963 [acrB] group (HEP75_00963 [acrB], HEP75_01476 [acrB], HEP75_01778 [acrB], HEP75_02434 [acrB], HEP75_02521 [acrB], HEP75_02616 [acrB], HEP75_03391 [acrB]) + HEP75_00962 [acrA] group (HEP75_00962 [acrA], HEP75_01475 [acrA], HEP75_01777 [acrA], HEP75_02435 [acrA], HEP75_02522 [acrA], HEP75_02615 [acrA], HEP75_03392 [acrA]) + HEP75_00842 [tolC] group (HEP75_00842 [tolC], HEP75_01477 [oprM], HEP75_01578 [oprM], HEP75_03393 [oprM]).
beta-Lactam antibiotics indirectly activates HEP75_00470 [ampG].
HEP75_00470 [ampG] indirectly activates HEP75_02876 [nagZ].
HEP75_01128 [penP] inhibits beta-Lactam antibiotics.

[Genes]
HEP75_02876: beta-N-acetylhexosaminidase [K01207; EC 3.2.1.52]
HEP75_01245: serine hydrolase [K01467; EC 3.5.2.6]
HEP75_00952: transcriptional regulator [K02171]
HEP75_00962: efflux RND transporter periplasmic adaptor subunit [K03585]
HEP75_01475: MexE family multidrug efflux RND transporter periplasmic adaptor subunit [K03585]
HEP75_01777: efflux RND transporter periplasmic adaptor subunit [K03585]
HEP75_02435: RND efflux membrane fusion protein [K03585]
HEP75_02522: MexH family multidrug efflux RND transporter periplasmic adaptor subunit [K03585]
HEP75_02615: efflux RND transporter periplasmic adaptor subunit [K03585]
HEP75_03392: efflux RND transporter periplasmic adaptor subunit [K03585]
HEP75_03489: cell division protein FtsI [K03587; EC 3.4.16.4]
mrcA (HEP75_00928): (GenBank) penicillin-binding protein 1A [K05366; EC 2.4.99.28, 3.4.16.4]
HEP75_03450: penicillin-binding protein 2 [K05515; EC 3.4.16.4]
HEP75_00470: MFS transporter [K08218]
HEP75_00842: outer membrane protein tolC [K12340]
HEP75_01128: class A beta-lactamase [K17836; EC 3.5.2.6]
HEP75_00963: cation efflux system protein [K18138]
HEP75_01476: multidrug efflux RND transporter permease subunit [K18138]
HEP75_01778: multidrug efflux RND transporter permease subunit [K18138]
HEP75_02434: AcrB/AcrD/AcrF family protein [K18138]
HEP75_02521: AcrB/AcrD/AcrF family protein [K18138]
HEP75_02616: multidrug efflux RND transporter permease subunit [K18138]
HEP75_03391: AcrB/AcrD/AcrF family protein [K18138]
HEP75_01477: multidrug transporter [K18139]
HEP75_01578: multidrug RND transporter [K18139]
HEP75_03393: outer membrane protein [K18139]

[Modules complete in this genome]
beta-Lactam resistance, Bla system (M00627)
